Cardiolipin Biosynthesis CL(i-14:0/a-15:0/17:0/17:0) (SMP0417910)

Organism: Mus musculus
Category: Metabolite Pathway / Metabolic

Summary
Cardiolipin (CL) is an important component of the inner mitochondrial membrane where it constitutes about 20% of the total lipid composition. It is essential for the optimal function of numerous enzymes that are involved in mitochondrial energy metabolism (Wikipedia). Cardiolipin biosynthesis occurs mainly in the mitochondria, but there also exists an alternative synthesis route for CDP-diacylglycerol that takes place in the endoplasmic reticulum. This second route may supplement this pathway. All membrane-localized enzymes are coloured dark green in the image. First, dihydroxyacetone phosphate (or glycerone phosphate) from glycolysis is used by the cytosolic enzyme glycerol-3-phosphate dehydrogenase [NAD(+)] to synthesize sn-glycerol 3-phosphate. Second, the mitochondrial outer membrane enzyme glycerol-3-phosphate acyltransferase esterifies an acyl-group to the sn-1 position of sn-glycerol 3-phosphate to form 1-acyl-sn-glycerol 3-phosphate (lysophosphatidic acid or LPA). Third, the enzyme 1-acyl-sn-glycerol-3-phosphate acyltransferase converts LPA into phosphatidic acid (PA or 1,2-diacyl-sn-glycerol 3-phosphate) by esterifying an acyl-group to the sn-2 position of the glycerol backbone. PA is then transferred to the inner mitochondrial membrane to continue cardiolipin synthesis. Fourth, magnesium-dependent phosphatidate cytidylyltransferase catalyzes the conversion of PA into CDP-diacylglycerol. Fifth, CDP-diacylglycerol--glycerol-3-phosphate 3-phosphatidyltransferase synthesizes phosphatidylglycerophosphate (PGP). Sixth, phosphatidylglycerophosphatase and protein-tyrosine phosphatase dephosphorylates PGP to form phosphatidylglycerol (PG). Last, cardiolipin synthase catalyzes the synthesis of cardiolipin by transferring a phosphatidyl group from a second CDP-diacylglycerol to PG. It requires a divalent metal cation cofactor.

Reactions among these elements
1. Dihydroxyacetone phosphate + NADH => Glycerol 3-phosphate + NAD; enzyme: Glycerol-3-phosphate dehydrogenase [NAD(+)], cytoplasmic (Gpd1)
2. Isotetradecanoyl-CoA + Glycerol 3-phosphate => Coenzyme A + LysoPA(i-14:0/0:0); enzyme: Glycerol-3-phosphate acyltransferase
3. LysoPA(i-14:0/0:0) + Anteisopentadecanoyl-CoA => PA(i-14:0/a-15:0) + Coenzyme A; enzyme: 1-Acyl-sn-glycerol-3-phosphate acyltransferase epsilon
4. Cytidine triphosphate + PA(i-14:0/a-15:0) => Pyrophosphate + CDP-DG(i-14:0/a-15:0); enzyme: Phosphatidate cytidylyltransferase 2
5. CDP-DG(i-14:0/a-15:0) + Glycerol 3-phosphate => PGP(i-14:0/a-15:0) + Cytidine monophosphate; enzyme: CDP-diacylglycerol--glycerol-3-phosphate 3-phosphatidyltransferase, mitochondrial

Proteins
Glycerol-3-phosphate dehydrogenase [NAD(+)], cytoplasmic (Gpd1, P13707); Glycerol-3-phosphate dehydrogenase [NAD(+)], cytoplasmic (Gpd1, Q5DTS5); 1-Acyl-sn-glycerol-3-phosphate acyltransferase epsilon (Agpat5, Q9D1E8); 1-acyl-sn-glycerol-3-phosphate acyltransferase epsilon (Agpat5, Q8CGN6); Phosphatidate cytidylyltransferase 2 (Cds2, Q99L43); Phosphatidate cytidylyltransferase 2 (Cds2, Q6NSU1); CDP-diacylglycerol--glycerol-3-phosphate 3-phosphatidyltransferase, mitochondrial (Pgs1, Q8BHF7); CDP-diacylglycerol--glycerol-3-phosphate 3-phosphatidyltransferase, mitochondrial (Pgs1, Q8R4R7); Phosphatidylglycerophosphatase and protein-tyrosine phosphatase 1 (Ptpmt1, Q66GT5); Phosphatidylglycerophosphatase and protein-tyrosine phosphatase 1 (Ptpmt1, Q9D622); Glycerol-3-phosphate acyltransferase; Cardiolipin synthase

Genes in the diagram
Gpam, Crls1

Metabolites
Anteisopentadecanoyl-CoA; CDP-DG(i-14:0/a-15:0); Coenzyme A; Cytidine monophosphate; Cytidine triphosphate; Dihydroxyacetone phosphate; Glycerol 3-phosphate; Hydrogen Ion; Isotetradecanoyl-CoA; LysoPA(i-14:0/0:0); NAD; NADH; PA(i-14:0/a-15:0); PG(16:0/16:0); PGP(i-14:0/a-15:0); Phosphate; Pyrophosphate; Water

References
PMID 3027100, PMID 3755721, PMID 3015943, PMID 1721057, PMID 16682971, PMID 16141072